Generated by homology with MetaCyc database (JunGeng/Microbiota-D3): L-proline biosynthesis III
Organism: Akkermansia muciniphila
3 reactions and 3 genes.

- ATP + L-glutamate → ADP + gamma-L-glutamyl 5-phosphate in the system. glutamate 5-kinase;gamma-glutamyl kinase (EC 2.7.2.11), encoded by WP_012419582.1.
- gamma-L-glutamyl 5-phosphate + NADPH + H+ → L-glutamate-5-semialdehyde + NADP+ + phosphate in the system. glutamate-5-semialdehyde dehydrogenase;gamma-glutamyl phosphate reductase (EC 1.2.1.41), encoded by GOZ73_RS02955.
- (S)-1-pyrroline-5-carboxylate + NADH-P-OR-NOP + 2 H+ → NAD(P)+ + L-proline in the system. pyrroline-5-carboxylate reductase;PCA reductase (EC 1.5.1.2), encoded by WP_012421015.1.

Genes: GOZ73_RS02955, WP_012419582.1, WP_012421015.1